A KEGG organism pathway
Organism: Arthrobacter sp. Rue61a (Prokaryotes > Bacteria > Actinomycetota > Arthrobacter)
Genes are placed on KEGG's reference pathway by orthology. The organism may not use every step.

[Reactions]
  Succinate + Quinone => Fumarate + Hydroquinone. Quinone + Succinate <=> Hydroquinone + Fumarate (R02164, EC 1.3.5.1). Catalysed by succinate dehydrogenase flavoprotein subunit: ARUE_c05370, sdhA (ARUE_c11810); succinate dehydrogenase iron-sulfur subunit: sdhB (ARUE_c11800); succinate dehydrogenase cytochrome b subunit: sdhC (ARUE_c11830).

[Other genes on the map]
  ARUE_c09040: putative NADH dehydrogenase [K03885; EC 1.6.5.9]
  ARUE_c12040: putative NADH dehydrogenase [K03885; EC 1.6.5.9]

[Compounds on the reference map, across all species]
H2O; ATP; NAD+; NADH; Oxygen; ADP; Orthophosphate; Diphosphate; Succinate; H+; Fumarate; Triphosphate

This pathway is Oxidative phosphorylation - Arthrobacter sp. Rue61a.
KEGG pathway arr00190
Class: Metabolism > Energy metabolism

[Modules complete in this genome]
  Succinate dehydrogenase, prokaryotes (M00149)
  Cytochrome bc1 complex respiratory unit (M00151)
  Cytochrome c oxidase, prokaryotes (M00155)
  F-type ATPase, prokaryotes and chloroplasts (M00157)
